# Cardiolipin Biosynthesis CL(i-13:0/a-15:0/i-14:0/i-21:0) (SMP0055745, PW056662)

Organism: Homo sapiens
Category: Disease

## Summary
Cardiolipin (CL) is an important component of the inner mitochondrial membrane where it constitutes about 20% of the total lipid composition. It is essential for the optimal function of numerous enzymes that are involved in mitochondrial energy metabolism. (Wikipedia) Cardiolipin biosynthesis occurs mainly in the mitochondria, but there also exists an alternative synthesis route for CDP-diacylglycerol that takes place in the endoplasmic reticulum. This second route may supplement this pathway. All membrane-localized enzymes are coloured dark green in the image. First, dihydroxyacetone phosphate (or glycerone phosphate) from glycolysis is used by the cytosolic enzyme glycerol-3-phosphate dehydrogenase [NAD(+)] to synthesize sn-glycerol 3-phosphate. Second, the mitochondrial outer membrane enzyme glycerol-3-phosphate acyltransferase esterifies an acyl-group to the sn-1 position of sn-glycerol 3-phosphate to form 1-acyl-sn-glycerol 3-phosphate (lysophosphatidic acid or LPA). Third, the enzyme 1-acyl-sn-glycerol-3-phosphate acyltransferase converts LPA into phosphatidic acid (PA or 1,2-diacyl-sn-glycerol 3-phosphate) by esterifying an acyl-group to the sn-2 position of the glycerol backbone. PA is then transferred to the inner mitochondrial membrane to continue cardiolipin synthesis. Fourth, magnesium-dependent phosphatidate cytidylyltransferase catalyzes the conversion of PA into CDP-diacylglycerol. Fifth, CDP-diacylglycerol--glycerol-3-phosphate 3-phosphatidyltransferase synthesizes phosphatidylglycerophosphate (PGP). Sixth, phosphatidylglycerophosphatase and protein-tyrosine phosphatase dephosphorylates PGP to form phosphatidylglycerol (PG). Last, cardiolipin synthase catalyzes the synthesis of cardiolipin by transferring a phosphatidyl group from a second CDP-diacylglycerol to PG. It requires a divalent metal cation cofactor. Newly synthesized cardiolipins undergo remodeling, a process carried out by the enzyme tafazzin. A mutated tafazzin gene disrupts this post-synthetic remodeling and causes Barth syndrome (BTHS), an X-linked human disease (PMID: 16973164). BTHS patients seem to lack acyl specificity and consequently, many potential cardiolipin species can exist (PMID: 16226238).

## Proteins
Phosphatidate cytidylyltransferase 2 (CDS2, O95674); Cardiolipin synthase (CRLS1, Q9UJA2); CDP-diacylglycerol--glycerol-3-phosphate 3-phosphatidyltransferase, mitochondrial (PGS1, Q32NB8); Glycerol-3-phosphate acyltransferase 1, mitochondrial (GPAM, Q9HCL2); Glycerol-3-phosphate dehydrogenase [NAD(+)], cytoplasmic (GPD1, P21695); Phosphatidylglycerophosphatase and protein-tyrosine phosphatase 1 (PTPMT1, Q8WUK0); 1-acyl-sn-glycerol-3-phosphate acyltransferase epsilon (AGPAT5, Q9NUQ2)

## Metabolites
Anteisopentadecanoyl-CoA; CDP-DG(i-13:0/a-15:0); CDP-DG(i-14:0/i-21:0); CL(i-13:0/a-15:0/i-14:0/i-21:0); Coenzyme A; Cytidine monophosphate; Cytidine triphosphate; Dihydroxyacetone phosphate; Glycerol 3-phosphate; Hydrogen Ion; Isotridecanoyl-CoA; LPA(i-13:0/0:0); NAD; NADH; PA(i-13:0/a-15:0); PG(i-13:0/a-15:0); PGP(i-13:0/a-15:0); Phosphate; Pyrophosphate; Water

## Steps
1. NADH + Dihydroxyacetone phosphate + Hydrogen Ion => NAD + Glycerol 3-phosphate; enzyme: Glycerol-3-phosphate dehydrogenase [NAD(+)], cytoplasmic (GPD1)
2. Isotridecanoyl-CoA + Glycerol 3-phosphate => Coenzyme A + LPA(i-13:0/0:0); enzyme: Glycerol-3-phosphate acyltransferase 1, mitochondrial (GPAM)
3. LPA(i-13:0/0:0) + Anteisopentadecanoyl-CoA => Coenzyme A + PA(i-13:0/a-15:0); enzyme: 1-acyl-sn-glycerol-3-phosphate acyltransferase epsilon (AGPAT5)
4. Cytidine triphosphate + PA(i-13:0/a-15:0) => CDP-DG(i-13:0/a-15:0) + Pyrophosphate; enzyme: Phosphatidate cytidylyltransferase 2 (CDS2); EC 2.7.7.41
5. CDP-DG(i-13:0/a-15:0) + Glycerol 3-phosphate => PGP(i-13:0/a-15:0) + Cytidine monophosphate; enzyme: CDP-diacylglycerol--glycerol-3-phosphate 3-phosphatidyltransferase, mitochondrial (PGS1); EC 2.7.8.5
6. PGP(i-13:0/a-15:0) + Water => PG(i-13:0/a-15:0) + Phosphate; enzyme: Phosphatidylglycerophosphatase and protein-tyrosine phosphatase 1 (PTPMT1)
7. PG(i-13:0/a-15:0) + CDP-DG(i-14:0/i-21:0) => Cytidine monophosphate + CL(i-13:0/a-15:0/i-14:0/i-21:0); enzyme: Cardiolipin synthase (CRLS1)

## Linked pathways
Glycolysis via Dihydroxyacetone phosphate

## References
PMID 16678169, PMID 21173190, PMID 22409430, PMID 18238778, PMID 16460752, PMID 24549054, PMID 7772607, PMID 14702039, PMID 17974005